A KEGG organism pathway
Organism: Allobosea sp. Tri-49 (Prokaryotes > Bacteria > Alphaproteobacteria > Allobosea) (part 3 of 3)
Genes are placed on KEGG's reference pathway by orthology. The organism may not use every step.

## Further reactions
(S)-Ureidoglycine <=> (S)-Ureidoglycolate. (S)-Ureidoglycine + H2O <=> (S)-Ureidoglycolate + Ammonia (R05554, EC 3.5.3.26). Catalysed by (S)-ureidoglycine aminohydrolase: BLM15_10120.
(S)-Allantoin <=> (R)(-)-Allantoin (R03925, EC 5.1.99.3). Catalysed by allantoin racemase: BLM15_23875.
Urate <=> 5-Hydroxyisourate. Urate + NADH + H+ + Oxygen <=> 5-Hydroxyisourate + NAD+ + H2O (R09514, EC 1.14.13.113). Catalysed by FAD-dependent urate hydroxylase: BLM15_25295.
Acrylic acid <=> Propenoyl-CoA. Acetyl-CoA + Acrylic acid <=> Acetate + Propenoyl-CoA (R05509, EC 2.8.3.12). Catalysed by glutaconate CoA-transferase, subunit A: BLM15_06135; glutaconate CoA-transferase, subunit B: BLM15_06130.
Acrylic acid <=> Acrylamide. Acrylic acid + Ammonia <=> Acrylamide + H2O (R05551, EC 3.5.1.4). Catalysed by amidase: amiE (BLM15_04810), BLM15_15960, BLM15_22235, BLM15_22905, BLM15_23190, BLM15_24730.
Acrylamide <=> Acrylonitrile. Acrylamide <=> Acrylonitrile + H2O (R05379, EC 4.2.1.84). Catalysed by nitrile hydratase subunit alpha: BLM15_22230; nitrile hydratase subunit beta: BLM15_22225.
3'-Phosphoadenylyl sulfate <=> Adenylyl sulfate. 3'-Phosphoadenylyl sulfate + H2O <=> Adenylyl sulfate + Orthophosphate (R00508, EC 3.1.3.7). Catalysed by 3'(2'), 5'-bisphosphate nucleotidase: BLM15_00155.
O-Succinyl-L-homoserine + Hydrogen sulfide <=> L-Homocysteine + Succinate (R01288, EC 2.5.1.48, 2.5.1.-). Catalysed by cystathionine gamma-synthase: BLM15_27135; O-succinylhomoserine sulfhydrylase: BLM15_17515.
3-Oxoadipate <=> 2-Maleylacetate. 3-Oxoadipate + NAD+ <=> 2-Maleylacetate + NADH + H+ (R02988, EC 1.3.1.32). Catalysed by maleylacetate reductase: BLM15_12145.
3-Oxoadipate <=> 2-Maleylacetate. 3-Oxoadipate + NADP+ <=> 2-Maleylacetate + NADPH + H+ (R02989, EC 1.3.1.32). Catalysed by maleylacetate reductase: BLM15_12145.
3-Oxoadipate <=> 3-Oxoadipyl-CoA. Succinyl-CoA + 3-Oxoadipate <=> Succinate + 3-Oxoadipyl-CoA (R02990, EC 2.8.3.6). Catalysed by 3-oxoadipate CoA-transferase, alpha subunit: BLM15_17795; 3-oxoadipate CoA-transferase, beta subunit: BLM15_17790.
Anthranilate <=> Anthraniloyl-CoA. ATP + Anthranilate + CoA <=> AMP + Diphosphate + Anthraniloyl-CoA (R00982, EC 6.2.1.32). Catalysed by 2-aminobenzoate-CoA ligase: BLM15_06845.
Anthraniloyl-CoA <=> 2-Amino-5-oxocyclohex-1-enecarbonyl-CoA. Anthraniloyl-CoA + Oxygen + 2 NADH + 2 H+ <=> 2-Amino-5-oxocyclohex-1-enecarbonyl-CoA + H2O + 2 NAD+ (R03998, EC 1.14.13.40). Catalysed by anthraniloyl-CoA monooxygenase: BLM15_06820.
Anthraniloyl-CoA <=> 2-Amino-5-oxocyclohex-1-enecarbonyl-CoA. Anthraniloyl-CoA + Oxygen + 2 NADPH + 2 H+ <=> 2-Amino-5-oxocyclohex-1-enecarbonyl-CoA + H2O + 2 NADP+ (R03999, EC 1.14.13.40). Catalysed by anthraniloyl-CoA monooxygenase: BLM15_06820.
Thiosulfate <=> Sulfite. Thiosulfate + Cyanide ion <=> Sulfite + Thiocyanate (R01931, EC 2.8.1.1). Catalysed by thiosulfate/3-mercaptopyruvate sulfurtransferase: BLM15_04115, BLM15_06315, sseA (BLM15_08445).
Parapyruvate <=> Pyruvate. Parapyruvate <=> 2 Pyruvate (R00008, EC 4.1.3.17). Catalysed by 4-hydroxy-4-methyl-2-oxoglutarate aldolase: BLM15_26415, BLM15_27835.
D-Glucose 1-phosphate <=> UDP-glucose. UTP + D-Glucose 1-phosphate <=> Diphosphate + UDP-glucose (R00289, EC 2.7.7.9). Catalysed by UTP--glucose-1-phosphate uridylyltransferase: BLM15_22330.
UDP-glucose <=> UDP-glucuronate. UDP-glucose + H2O + 2 NAD+ <=> UDP-glucuronate + 2 NADH + 2 H+ (R00286, EC 1.1.1.22). Catalysed by UDPglucose 6-dehydrogenase: BLM15_13110.
4-Carboxy-4-hydroxy-2-oxoadipate <=> Pyruvate + Oxaloacetate. 4-Carboxy-4-hydroxy-2-oxoadipate <=> Oxaloacetate + Pyruvate (R00350, EC 4.1.3.17). Catalysed by 4-hydroxy-4-methyl-2-oxoglutarate aldolase: BLM15_26415, BLM15_27835.
O-Phospho-L-serine <=> L-Serine. O-Phospho-L-serine + H2O <=> L-Serine + Orthophosphate (R00582, EC 3.1.3.3). Catalysed by phosphoserine phosphatase: BLM15_01785.
Ethanol <=> Acetaldehyde. Ethanol + NAD+ <=> Acetaldehyde + NADH + H+ (R00754, EC 1.1.1.1). Catalysed by S-(hydroxymethyl)glutathione dehydrogenase / alcohol dehydrogenase: BLM15_00030.
D-Fructose 1-phosphate <=> Glycerone phosphate. D-Fructose 1-phosphate <=> Glycerone phosphate + D-Glyceraldehyde (R02568, EC 4.1.2.13). Catalysed by fructose-bisphosphate aldolase, class II: BLM15_08575, BLM15_28645.
alpha-D-Glucose <=> beta-D-Glucose (R01602, EC 5.1.3.3). Catalysed by aldose 1-epimerase: BLM15_12350, BLM15_20785.
D-Glucono-1,5-lactone <=> D-Gluconic acid. D-Glucono-1,5-lactone + H2O <=> D-Gluconic acid (R01519, EC 3.1.1.17). Catalysed by gluconolactonase: BLM15_05275, BLM15_09350, BLM15_13265, BLM15_18290, BLM15_19835, BLM15_20890, BLM15_25185.
beta-D-Glucose <=> beta-D-Glucose 6-phosphate. ATP + beta-D-Glucose <=> ADP + beta-D-Glucose 6-phosphate (R01600, EC 2.7.1.2). Catalysed by glucokinase: BLM15_00230; glucokinase: BLM15_24410.
alpha-D-Glucose <=> alpha-D-Glucose 6-phosphate. ATP + alpha-D-Glucose <=> ADP + alpha-D-Glucose 6-phosphate (R01786, EC 2.7.1.2). Catalysed by glucokinase: BLM15_00230; glucokinase: BLM15_24410.
D-Glucose 1-phosphate <=> alpha-D-Glucose 6-phosphate (R00959, EC 5.4.2.2). Catalysed by phosphomannomutase / phosphoglucomutase: BLM15_20755.
myo-Inositol <=> 2,4,6/3,5-Pentahydroxycyclohexanone. myo-Inositol + NAD+ <=> 2,4,6/3,5-Pentahydroxycyclohexanone + NADH + H+ (R01183, EC 1.1.1.18). Catalysed by myo-inositol 2-dehydrogenase / D-chiro-inositol 1-dehydrogenase: BLM15_26550.
2,4,6/3,5-Pentahydroxycyclohexanone <=> 3D-3,5/4-Trihydroxycyclohexane-1,2-dione. 2,4,6/3,5-Pentahydroxycyclohexanone <=> 3D-3,5/4-Trihydroxycyclohexane-1,2-dione + H2O (R02782, EC 4.2.1.44). Catalysed by inosose dehydratase: BLM15_26575.
3D-3,5/4-Trihydroxycyclohexane-1,2-dione <=> 5-Deoxy-D-glucuronate. 3D-3,5/4-Trihydroxycyclohexane-1,2-dione + H2O <=> 5-Deoxy-D-glucuronate (R08603, EC 3.7.1.22). Catalysed by 3D-(3,5/4)-trihydroxycyclohexane-1,2-dione acylhydrolase (decyclizing): BLM15_26570.
5-Deoxy-D-glucuronate <=> 2-Deoxy-5-keto-D-gluconic acid (R08503, EC 5.3.1.30). Catalysed by 5-deoxy-glucuronate isomerase: BLM15_26580.
2-Deoxy-5-keto-D-gluconic acid <=> 2-Deoxy-5-keto-D-gluconic acid 6-phosphate. 2-Deoxy-5-keto-D-gluconic acid + ATP <=> 2-Deoxy-5-keto-D-gluconic acid 6-phosphate + ADP (R05661, EC 2.7.1.92). Catalysed by 5-dehydro-2-deoxygluconokinase: BLM15_26565.
D-Glucuronate <=> D-Fructuronate (R01482, EC 5.3.1.12). Catalysed by glucuronate isomerase: BLM15_27410.
Pyridoxamine <=> Pyridoxal. Pyridoxamine + H2O + Oxygen <=> Pyridoxal + Ammonia + Hydrogen peroxide (R01710, EC 1.4.3.5). Catalysed by pyridoxamine 5'-phosphate oxidase: BLM15_24625.
Pyridoxine <=> Pyridoxal. Pyridoxine + Oxygen <=> Pyridoxal + Hydrogen peroxide (R01711, EC 1.4.3.5). Catalysed by pyridoxamine 5'-phosphate oxidase: BLM15_24625.
L-Homoserine <=> O-Phospho-L-homoserine. ATP + L-Homoserine <=> ADP + O-Phospho-L-homoserine (R01771, EC 2.7.1.39). Catalysed by homoserine kinase type II: BLM15_14880.
O-Phospho-L-homoserine <=> L-Threonine. O-Phospho-L-homoserine + H2O <=> L-Threonine + Orthophosphate (R01466, EC 4.2.3.1). Catalysed by threonine synthase: BLM15_14825, BLM15_29670.
L-Threonine <=> Glycine. L-Threonine <=> Glycine + Acetaldehyde (R00751, EC 4.1.2.48). Catalysed by threonine aldolase: BLM15_23605.
L-Homoserine <=> L-Aspartate 4-semialdehyde. L-Homoserine + NAD+ <=> L-Aspartate 4-semialdehyde + NADH + H+ (R01773, EC 1.1.1.3). Catalysed by homoserine dehydrogenase: BLM15_09145.
L-Homoserine <=> L-Aspartate 4-semialdehyde. L-Homoserine + NADP+ <=> L-Aspartate 4-semialdehyde + NADPH + H+ (R01775, EC 1.1.1.3). Catalysed by homoserine dehydrogenase: BLM15_09145.
L-Homoserine <=> O-Succinyl-L-homoserine. Succinyl-CoA + L-Homoserine <=> CoA + O-Succinyl-L-homoserine (R01777, EC 2.3.1.46). Catalysed by homoserine O-acetyltransferase/O-succinyltransferase: BLM15_04585, BLM15_04800, BLM15_15755.
2-Dehydro-3-deoxy-L-rhamnonate <=> 2,4-Diketo-3-deoxy-L-fuconate. 2-Dehydro-3-deoxy-L-rhamnonate + NAD+ <=> 2,4-Diketo-3-deoxy-L-fuconate + NADH + H+ (R11339, EC 1.1.1.401). Catalysed by 2-dehydro-3-deoxy-L-rhamnonate dehydrogenase (NAD+): BLM15_15895, BLM15_16500, BLM15_19670.
2,4-Diketo-3-deoxy-L-fuconate <=> (S)-Lactate. 2,4-Diketo-3-deoxy-L-fuconate + H2O <=> (S)-Lactate + Pyruvate (R10691, EC 3.7.1.26). Catalysed by 2,4-didehydro-3-deoxy-L-rhamnonate hydrolase: BLM15_09185.
D-Mannonate <=> D-Fructuronate. D-Mannonate + NAD+ <=> D-Fructuronate + NADH + H+ (R02454, EC 1.1.1.57). Catalysed by fructuronate reductase: BLM15_27375.
epsilon-Caprolactone <=> 6-Hydroxyhexanoic acid. epsilon-Caprolactone + H2O <=> 6-Hydroxyhexanoic acid (R03751, EC 3.1.1.17). Catalysed by gluconolactonase: BLM15_05275, BLM15_09350, BLM15_13265, BLM15_18290, BLM15_19835, BLM15_20890, BLM15_25185.
N-Succinyl-LL-2,6-diaminoheptanedioate <=> LL-2,6-Diaminoheptanedioate. N-Succinyl-LL-2,6-diaminoheptanedioate + H2O <=> Succinate + LL-2,6-Diaminoheptanedioate (R02734, EC 3.5.1.18). Catalysed by succinyl-diaminopimelate desuccinylase: BLM15_16385.
LL-2,6-Diaminoheptanedioate <=> meso-2,6-Diaminoheptanedioate (R02735, EC 5.1.1.7). Catalysed by diaminopimelate epimerase: BLM15_13855.
meso-2,6-Diaminoheptanedioate <=> L-Lysine. meso-2,6-Diaminoheptanedioate <=> L-Lysine + CO2 (R00451, EC 4.1.1.20). Catalysed by diaminopimelate decarboxylase: BLM15_27115.
L-Fuculose 1-phosphate <=> (S)-Lactaldehyde + Glycerone phosphate. L-Fuculose 1-phosphate <=> Glycerone phosphate + (S)-Lactaldehyde (R02262, EC 4.1.2.17). Catalysed by L-fuculose-phosphate aldolase: BLM15_00395.
2-Carboxy-2,5-dihydro-5-oxofuran-2-acetate <=> 3-Carboxy-cis,cis-muconate (R03307, EC 5.5.1.2). Catalysed by 3-carboxy-cis,cis-muconate cycloisomerase: BLM15_03110, BLM15_26130.
2-Carboxy-2,5-dihydro-5-oxofuran-2-acetate <=> 2-Oxo-2,3-dihydrofuran-5-acetate. 2-Carboxy-2,5-dihydro-5-oxofuran-2-acetate <=> 2-Oxo-2,3-dihydrofuran-5-acetate + CO2 (R03470, EC 4.1.1.44). Catalysed by 4-carboxymuconolactone decarboxylase: BLM15_04350, BLM15_04705, BLM15_10885, BLM15_17985, BLM15_20390.
3-Hydroxy-3-(4-methylpent-3-en-1-yl)glutaryl-CoA <=> 7-Methyl-3-oxo-6-octenoyl-CoA. 3-Hydroxy-3-(4-methylpent-3-en-1-yl)glutaryl-CoA <=> 7-Methyl-3-oxo-6-octenoyl-CoA + Acetate (R08090, EC 4.1.3.4). Catalysed by hydroxymethylglutaryl-CoA lyase: BLM15_06170, BLM15_17710.
7-Methyl-3-oxo-6-octenoyl-CoA <=> 5-Methylhex-4-enoyl-CoA + Acetyl-CoA. 7-Methyl-3-oxo-6-octenoyl-CoA + CoA <=> 5-Methylhex-4-enoyl-CoA + Acetyl-CoA (R08091, EC 2.3.1.16). Catalysed by acetyl-CoA acyltransferase: BLM15_27300.
(2E)-5-Methylhexa-2,4-dienoyl-CoA <=> 3-Hydroxy-5-methylhex-4-enoyl-CoA. (2E)-5-Methylhexa-2,4-dienoyl-CoA + H2O <=> 3-Hydroxy-5-methylhex-4-enoyl-CoA (R08093, EC 4.2.1.17). Catalysed by enoyl-CoA hydratase: BLM15_20820; 3-hydroxyacyl-CoA dehydrogenase / enoyl-CoA hydratase / 3-hydroxybutyryl-CoA epimerase: BLM15_15155.
3-Hydroxy-5-methylhex-4-enoyl-CoA <=> 5-Methyl-3-oxo-4-hexenoyl-CoA. 3-Hydroxy-5-methylhex-4-enoyl-CoA + NAD+ <=> 5-Methyl-3-oxo-4-hexenoyl-CoA + NADH + H+ (R08094, EC 1.1.1.35). Catalysed by 3-hydroxyacyl-CoA dehydrogenase / enoyl-CoA hydratase / 3-hydroxybutyryl-CoA epimerase: BLM15_15155.
5-Methyl-3-oxo-4-hexenoyl-CoA <=> 3-Methylcrotonyl-CoA. 5-Methyl-3-oxo-4-hexenoyl-CoA + CoA <=> 3-Methylcrotonyl-CoA + Acetyl-CoA (R08095, EC 2.3.1.16). Catalysed by acetyl-CoA acyltransferase: BLM15_27300.
4-Hydroxyphenylglyoxylate <=> 4-Hydroxybenzaldehyde. 4-Hydroxyphenylglyoxylate <=> 4-Hydroxybenzaldehyde + CO2 (R02672, EC 4.1.1.7). Catalysed by benzoylformate decarboxylase: BLM15_25580.
2-Chloromaleylacetate <=> 2-Maleylacetate. 2-Chloromaleylacetate + NADH <=> 2-Maleylacetate + NAD+ + Cl- (R05355, EC 1.3.1.32). Catalysed by maleylacetate reductase: BLM15_12145.
O-Phospho-L-serine <=> 3-Phosphonooxypyruvate. O-Phospho-L-serine + 2-Oxoglutarate <=> 3-Phosphonooxypyruvate + L-Glutamate (R04173, EC 2.6.1.52). Catalysed by phosphoserine aminotransferase: BLM15_27700.
2,3,4,5-Tetrahydrodipicolinate <=> (2S,4S)-4-Hydroxy-2,3,4,5-tetrahydrodipicolinate. 2,3,4,5-Tetrahydrodipicolinate + NAD+ + H2O <=> (2S,4S)-4-Hydroxy-2,3,4,5-tetrahydrodipicolinate + NADH + H+ (R04198, EC 1.17.1.8). Catalysed by 4-hydroxy-tetrahydrodipicolinate reductase: BLM15_16480.
2,3,4,5-Tetrahydrodipicolinate <=> (2S,4S)-4-Hydroxy-2,3,4,5-tetrahydrodipicolinate. 2,3,4,5-Tetrahydrodipicolinate + NADP+ + H2O <=> (2S,4S)-4-Hydroxy-2,3,4,5-tetrahydrodipicolinate + NADPH + H+ (R04199, EC 1.17.1.8). Catalysed by 4-hydroxy-tetrahydrodipicolinate reductase: BLM15_16480.
3-Chloro-cis,cis-muconate <=> Protoanemonin. 3-Chloro-cis,cis-muconate <=> Protoanemonin + Hydrochloric acid + CO2 (R05390, EC 5.5.1.1). Catalysed by muconate cycloisomerase: BLM15_10010.
2-Bromomaleylacetate <=> 2-Maleylacetate. 2-Bromomaleylacetate + NADH + H+ <=> 2-Maleylacetate + NAD+ + Bromide (R07781, EC 1.3.1.32). Catalysed by maleylacetate reductase: BLM15_12145.
2,3,4,5-Tetrahydrodipicolinate <=> N-Succinyl-2-L-amino-6-oxoheptanedioate. Succinyl-CoA + 2,3,4,5-Tetrahydrodipicolinate + H2O <=> CoA + N-Succinyl-2-L-amino-6-oxoheptanedioate (R04365, EC 2.3.1.117). Catalysed by 2,3,4,5-tetrahydropyridine-2,6-dicarboxylate N-succinyltransferase: BLM15_18930.
N-Succinyl-LL-2,6-diaminoheptanedioate <=> N-Succinyl-2-L-amino-6-oxoheptanedioate. N-Succinyl-LL-2,6-diaminoheptanedioate + 2-Oxoglutarate <=> N-Succinyl-2-L-amino-6-oxoheptanedioate + L-Glutamate (R04475, EC 2.6.1.17). Catalysed by acetylornithine/N-succinyldiaminopimelate aminotransferase: BLM15_20490; N-succinyldiaminopimelate aminotransferase: BLM15_21015, BLM15_23495.
(1E,3E)-4-Hydroxybuta-1,3-diene-1,2,4-tricarboxylate <=> (1E)-4-Oxobut-1-ene-1,2,4-tricarboxylate. (1E)-4-Oxobut-1-ene-1,2,4-tricarboxylate <=> (1E,3E)-4-Hydroxybuta-1,3-diene-1,2,4-tricarboxylate (R07839, EC 5.3.2.8). Catalysed by 4-oxalomesaconate tautomerase: BLM15_26405.
3-Sulfocatechol <=> 2-Hydroxymuconate. 3-Sulfocatechol + Oxygen + H2O <=> 2-Hydroxymuconate + Sulfite (R07795, EC 1.13.11.2). Catalysed by catechol 2,3-dioxygenase: BLM15_17115, BLM15_18875.
Chloroacetaldehyde <=> Chloroacetic acid. Chloroacetaldehyde + NAD+ + H2O <=> Chloroacetic acid + NADH + H+ (R05286, EC 1.2.1.3). Catalysed by aldehyde dehydrogenase (NAD+): BLM15_09405, BLM15_11325, BLM15_13615, BLM15_16950.
Chloroacetic acid <=> Glycolate. Chloroacetic acid + H2O <=> Glycolate + Hydrochloric acid (R05287, EC 3.8.1.2, 3.8.1.3). Catalysed by 2-haloacid dehalogenase: BLM15_00070, BLM15_16945; haloacetate dehalogenase: BLM15_14380, BLM15_15025, BLM15_29815.
4-Methylmuconolactone <=> 3-Methyl-cis,cis-hexadienedioate (R05300, EC 5.5.1.1). Catalysed by muconate cycloisomerase: BLM15_10010.
trans-3-Chloro-2-propene-1-ol <=> trans-3-Chloroallyl aldehyde. trans-3-Chloro-2-propene-1-ol + NAD+ <=> trans-3-Chloroallyl aldehyde + NADH + H+ (R05233, EC 1.1.1.1). Catalysed by S-(hydroxymethyl)glutathione dehydrogenase / alcohol dehydrogenase: BLM15_00030.
trans-3-Chloroallyl aldehyde <=> trans-3-Chloroacrylic acid. trans-3-Chloroallyl aldehyde + H2O <=> trans-3-Chloroacrylic acid + 2 H+ (R05237, EC 1.2.1.3). Catalysed by aldehyde dehydrogenase (NAD+): BLM15_09405, BLM15_11325, BLM15_13615, BLM15_16950.
cis-3-Chloro-2-propene-1-ol <=> cis-3-Chloroallyl aldehyde. cis-3-Chloro-2-propene-1-ol + NAD+ <=> cis-3-Chloroallyl aldehyde + NADH + H+ (R05234, EC 1.1.1.1). Catalysed by S-(hydroxymethyl)glutathione dehydrogenase / alcohol dehydrogenase: BLM15_00030.
cis-3-Chloroallyl aldehyde <=> cis-3-Chloroacrylic acid. cis-3-Chloroallyl aldehyde + H2O <=> cis-3-Chloroacrylic acid + 2 H+ (R05238, EC 1.2.1.3). Catalysed by aldehyde dehydrogenase (NAD+): BLM15_09405, BLM15_11325, BLM15_13615, BLM15_16950.
4-Hydroxyphthalate <=> 3-Hydroxybenzoate. 4-Hydroxyphthalate <=> 3-Hydroxybenzoate + CO2 (R05375, EC 4.1.1.55). Catalysed by 4,5-dihydroxyphthalate decarboxylase: BLM15_16195.
3-Vinylcatechol <=> 2-Hydroxy-6-oxoocta-2,4,7-trienoate. 3-Vinylcatechol + Oxygen <=> 2-Hydroxy-6-oxoocta-2,4,7-trienoate (R05404, EC 1.13.11.2). Catalysed by catechol 2,3-dioxygenase: BLM15_17115, BLM15_18875.
Benzoylacetyl-CoA <=> Benzoyl-CoA. Benzoylacetyl-CoA + CoA <=> Benzoyl-CoA + Acetyl-CoA (R05506, EC 2.3.1.16). Catalysed by acetyl-CoA acyltransferase: BLM15_27300.
3-(3-Hydroxyphenyl)propanoic acid <=> 3-(2,3-Dihydroxyphenyl)propanoate. 3-(3-Hydroxyphenyl)propanoic acid + Oxygen + NADH + H+ <=> 3-(2,3-Dihydroxyphenyl)propanoate + H2O + NAD+ (R06786, EC 1.14.13.127). Catalysed by 3-(3-hydroxy-phenyl)propionate hydroxylase: BLM15_11175.
4-Chlorocatechol <=> 5-Chloro-2-hydroxymuconic semialdehyde. 4-Chlorocatechol + Oxygen <=> 5-Chloro-2-hydroxymuconic semialdehyde (R05406, EC 1.13.11.2). Catalysed by catechol 2,3-dioxygenase: BLM15_17115, BLM15_18875.
D-Mannonate <=> 2-Dehydro-3-deoxy-D-gluconate. D-Mannonate <=> 2-Dehydro-3-deoxy-D-gluconate + H2O (R05606, EC 4.2.1.8). Catalysed by mannonate dehydratase: BLM15_12250.
N-Cyclohexylformamide <=> Cyclohexyl isocyanide. N-Cyclohexylformamide <=> Cyclohexyl isocyanide + H2O (R05771, EC 4.2.1.103). Catalysed by cyclohexyl-isocyanide hydratase: BLM15_04605, BLM15_18455.
2,5-Dichloro-4-oxohex-2-enedioate <=> 2-Chloro-3-oxoadipate. 2,5-Dichloro-4-oxohex-2-enedioate + 2 NADH + 2 H+ <=> 2-Chloro-3-oxoadipate + Hydrochloric acid + 2 NAD+ (R06848, EC 1.3.1.32). Catalysed by maleylacetate reductase: BLM15_12145.
4-Hydroxyphenacyl alcohol <=> 4-Hydroxybenzoate. 4-Hydroxyphenacyl alcohol + Oxygen <=> 4-Hydroxybenzoate + Formate (R01305, EC 1.13.11.41). Catalysed by 2,4'-dihydroxyacetophenone dioxygenase: BLM15_02350.
1-Hydroxymethylnaphthalene <=> 1-Naphthaldehyde. 1-Hydroxymethylnaphthalene + NAD+ <=> 1-Naphthaldehyde + NADH + H+ (R06917, EC 1.1.1.1). Catalysed by S-(hydroxymethyl)glutathione dehydrogenase / alcohol dehydrogenase: BLM15_00030.
(2-Naphthyl)methanol <=> 2-Naphthaldehyde. (2-Naphthyl)methanol + NAD+ <=> 2-Naphthaldehyde + NADH + H+ (R06927, EC 1.1.1.1). Catalysed by S-(hydroxymethyl)glutathione dehydrogenase / alcohol dehydrogenase: BLM15_00030.
Phenylacetonitrile <=> 2-Phenylacetamide. Phenylacetonitrile + H2O <=> 2-Phenylacetamide (R07854, EC 4.2.1.84). Catalysed by nitrile hydratase subunit alpha: BLM15_22230; nitrile hydratase subunit beta: BLM15_22225.
2-Phenylacetamide <=> Phenylacetic acid. 2-Phenylacetamide + H2O <=> Phenylacetic acid + Ammonia (R02540, EC 3.5.1.4). Catalysed by amidase: amiE, BLM15_15960, BLM15_22235, BLM15_22905, BLM15_23190, BLM15_24730.
alpha-Oxo-benzeneacetic acid <=> Benzaldehyde. alpha-Oxo-benzeneacetic acid <=> Benzaldehyde + CO2 (R01764, EC 4.1.1.7). Catalysed by benzoylformate decarboxylase: BLM15_25580.
Bromoxynil <=> 3,5-Dibromo-4-hydroxybenzamide. Bromoxynil + H2O <=> 3,5-Dibromo-4-hydroxybenzamide (R07780, EC 4.2.1.84). Catalysed by nitrile hydratase subunit alpha: BLM15_22230; nitrile hydratase subunit beta: BLM15_22225.
Benzonitrile <=> Benzamide. Benzonitrile + H2O <=> Benzamide (R05596, EC 4.2.1.84). Catalysed by nitrile hydratase subunit alpha: BLM15_22230; nitrile hydratase subunit beta: BLM15_22225.
Benzamide <=> Benzoate. Benzamide + H2O <=> Benzoate + Ammonia (R05590, EC 3.5.1.4). Catalysed by amidase: amiE, BLM15_15960, BLM15_22235, BLM15_22905, BLM15_23190, BLM15_24730.
Trinitrotoluene <=> 4-Hydroxylamino-2,6-dinitrotoluene. Trinitrotoluene + 2 NADPH + 2 H+ <=> 4-Hydroxylamino-2,6-dinitrotoluene + 2 NADP+ + H2O (R08014, EC 1.-.-.-). Catalysed by N-ethylmaleimide reductase: BLM15_27885.
Trinitrotoluene <=> 4-Hydroxylamino-2,6-dinitrotoluene. Trinitrotoluene + 2 NADH + 2 H+ <=> 4-Hydroxylamino-2,6-dinitrotoluene + 2 NAD+ + H2O (R08017, EC 1.-.-.-). Catalysed by N-ethylmaleimide reductase: BLM15_27885.
Trinitrotoluene <=> 2-Hydroxylamino-4,6-dinitrotoluene. Trinitrotoluene + 2 NADH + 2 H+ <=> 2-Hydroxylamino-4,6-dinitrotoluene + 2 NAD+ + H2O (R08042, EC 1.-.-.-). Catalysed by N-ethylmaleimide reductase: BLM15_27885.
Links (R)-(+)-Citronellal and Citronellate. (R)-(+)-Citronellal + NAD+ + H2O <=> Citronellate + NADH + H+ (R08087, EC 1.2.1.-). Catalysed by citronellol/citronellal dehydrogenase: BLM15_13440.
Links (S)-(-)-Citronellal and Citronellate. (S)-(-)-Citronellal + NAD+ + H2O <=> Citronellate + NADH + H+ (R08096, EC 1.2.1.-). Catalysed by citronellol/citronellal dehydrogenase: BLM15_13440.
3-Fluoro-cis,cis-muconate <=> 4-Fluoromuconolactone (R08116, EC 5.5.1.1). Catalysed by muconate cycloisomerase: BLM15_10010.
L-Fucose <=> L-Fucono-1,5-lactone. L-Fucose + NAD+ <=> L-Fucono-1,5-lactone + NADH + H+ (R08926, EC 1.1.1.122). Catalysed by D-threo-aldose 1-dehydrogenase: BLM15_22795.
L-Fucono-1,5-lactone <=> L-Fuconate. L-Fucono-1,5-lactone + H2O <=> L-Fuconate (R10689, EC 3.1.1.120). Catalysed by L-fucono-1,5-lactonase: BLM15_22790.
2-Dehydro-3-deoxy-L-fuconate <=> 2,4-Diketo-3-deoxy-L-fuconate. 2-Dehydro-3-deoxy-L-fuconate + NAD+ <=> 2,4-Diketo-3-deoxy-L-fuconate + NADH + H+ (R10690, EC 1.1.1.434). Catalysed by 2-dehydro-3-deoxy-L-fuconate 4-dehydrogenase: BLM15_26905.
2,3,5-Trichloromaleylacetate <=> 2,4-Dichloro-3-oxoadipate. 2,3,5-Trichloromaleylacetate + 2 NADH + 2 H+ <=> 2,4-Dichloro-3-oxoadipate + 2 NAD+ + Hydrochloric acid (R09137, EC 1.3.1.32). Catalysed by maleylacetate reductase: BLM15_12145.
2,3,5-Trichloromaleylacetate <=> 2,4-Dichloro-3-oxoadipate. 2,3,5-Trichloromaleylacetate + 2 NADPH + 2 H+ <=> 2,4-Dichloro-3-oxoadipate + 2 NADP+ + Hydrochloric acid (R09138, EC 1.3.1.32). Catalysed by maleylacetate reductase: BLM15_12145.
2-Chloro-5-methylmaleylacetate <=> 5-Methylmaleylacetate. 2-Chloro-5-methylmaleylacetate + NADH + H+ <=> 5-Methylmaleylacetate + NAD+ + Hydrochloric acid (R09223, EC 1.3.1.32). Catalysed by maleylacetate reductase: BLM15_12145.
5-Methylmaleylacetate <=> 2-Methyl-3-oxoadipate. 5-Methylmaleylacetate + NADH + H+ <=> 2-Methyl-3-oxoadipate + NAD+ (R09224, EC 1.3.1.32). Catalysed by maleylacetate reductase: BLM15_12145.
(R)-Lactate <=> Methylglyoxal. (R)-Lactate <=> Methylglyoxal + H2O (R09796, EC 4.2.1.130). Catalysed by D-lactate dehydratase / protein deglycase: BLM15_17500.
1D-chiro-Inositol <=> 1-Keto-D-chiro-inositol. 1D-chiro-Inositol + NAD+ <=> 1-Keto-D-chiro-inositol + NADH + H+ (R09951, EC 1.1.1.369). Catalysed by myo-inositol 2-dehydrogenase / D-chiro-inositol 1-dehydrogenase: BLM15_26550.
Links beta-Citronellol and (R)-(+)-Citronellal. beta-Citronellol + NAD+ <=> (R)-(+)-Citronellal + NADH + H+ (R10125, EC 1.1.1.-). Catalysed by citronellol/citronellal dehydrogenase: BLM15_13440.
Links (-)-Citronellol and (S)-(-)-Citronellal. (-)-Citronellol + NAD+ <=> (S)-(-)-Citronellal + NADH + H+ (R10126, EC 1.1.1.-). Catalysed by citronellol/citronellal dehydrogenase: BLM15_13440.
Methanesulfonic acid <=> Sulfite. Methanesulfonic acid + Reduced FMN + Oxygen <=> FMN + Sulfite + H2O + Formaldehyde (R10206, EC 1.14.14.34, 1.14.14.5). Catalysed by alkanesulfonate monooxygenase: BLM15_25245, BLM15_25250.
Oxamate <=> Ammonia + Oxalate. Oxamate + H2O <=> Oxalate + Ammonia (R11617, EC 3.5.1.126). Catalysed by oxamate amidohydrolase: BLM15_22240.
2-Aminoethylphosphonate <=> Phosphonoacetaldehyde. 2-Aminoethylphosphonate + Oxygen + H2O <=> Phosphonoacetaldehyde + Ammonia + Hydrogen peroxide (R13389, EC 1.5.3.27). Catalysed by 2-(methylaminoethyl)phosphonate oxidase: BLM15_19365.
3,24-Dioxocholest-4-en-26-oyl-CoA <=> 3-Oxochol-4-en-24-oyl-CoA. 3,24-Dioxocholest-4-en-26-oyl-CoA + CoA <=> 3-Oxochol-4-en-24-oyl-CoA + Propanoyl-CoA (R13467, EC 2.3.1.16). Catalysed by acetyl-CoA acyltransferase: BLM15_27300.
3,22-Dioxochol-4-en-24-oyl-CoA <=> 3-Oxopregnene-20-carboxyl-CoA. 3,22-Dioxochol-4-en-24-oyl-CoA + CoA <=> 3-Oxopregnene-20-carboxyl-CoA + Acetyl-CoA (R13471, EC 2.3.1.16). Catalysed by acetyl-CoA acyltransferase: BLM15_27300.
3-[(3aS,4S,5R,7aS)-5-Hydroxy-7a-methyl-1-oxooctahydro-1H-inden-4-yl]-3-oxopropanoyl-CoA <=> (3aS,4S,5R,7aS)-5-Hydroxy-7a-methyl-1-oxooctahydro-1H-indene-4-carboxyl-CoA + Acetyl-CoA. 3-[(3aS,4S,5R,7aS)-5-Hydroxy-7a-methyl-1-oxooctahydro-1H-inden-4-yl]-3-oxopropanoyl-CoA + CoA <=> (3aS,4S,5R,7aS)-5-Hydroxy-7a-methyl-1-oxooctahydro-1H-indene-4-carboxyl-CoA + Acetyl-CoA (R13479, EC 2.3.1.16). Catalysed by acetyl-CoA acyltransferase: BLM15_27300.
9-Carboxy-6-methyl-3,7-dioxononanoyl-CoA <=> 7-Carboxy-4-methyl-5-oxoheptanoyl-CoA. 9-Carboxy-6-methyl-3,7-dioxononanoyl-CoA + CoA <=> 7-Carboxy-4-methyl-5-oxoheptanoyl-CoA + Acetyl-CoA (R13483, EC 2.3.1.16). Catalysed by acetyl-CoA acyltransferase: BLM15_27300.
4-Nitrobenzoate <=> 4-Hydroxylaminobenzoate. 4-Nitrobenzoate + 2 NADPH + 2 H+ <=> 4-Hydroxylaminobenzoate + 2 NADP+ + H2O (R13557, EC 1.7.1.-). Catalysed by 4-nitrobenzoate reductase: BLM15_27320.

## Other genes on the map
BLM15_06350: hypothetical protein [K01796; EC 5.1.99.4]
BLM15_27405: 5-dehydro-4-deoxy-D-glucuronate isomerase [K01815; EC 5.3.1.17]
BLM15_22785: fucose-binding protein [K02431; EC 5.1.3.29]
BLM15_12870: 2Fe-2S ferredoxin [K04755]
BLM15_27395: cupin [K26933; EC 4.2.99.25]
BLM15_10035: 3-keto-5-aminohexanoate cleavage protein [K27848; EC 2.3.1.318]

This pathway is Microbial metabolism in diverse environments - Allobosea sp. Tri-49.
KEGG pathway boi01120

## Modules complete in this genome
Pentose phosphate pathway (Pentose phosphate cycle) (M00004)
Pentose phosphate pathway, oxidative phase, glucose-6P => ribulose-5P (M00006)
Pentose phosphate pathway, non-oxidative phase, fructose-6P => ribose-5P (M00007)
Assimilatory nitrate reduction, nitrate => ammonia (M00531)
Sulfur oxidation, SOX system, thiosulfate => sulfate (M00595)
CAM (Crassulacean acid metabolism), dark (M00168)
Phthalate degradation, phthalate => protocatechuate (M00623)
CAM (Crassulacean acid metabolism), light (M00169)
Ectoine degradation, ectoine => aspartate (M00919)

## Related pathways
Glycolysis / Gluconeogenesis; Citrate cycle (TCA cycle); Pentose phosphate pathway; Pentose and glucuronate interconversions; Fructose and mannose metabolism; Ascorbate and aldarate metabolism; Purine metabolism; Glycine, serine and threonine metabolism; Lysine biosynthesis; Lysine degradation; Tyrosine metabolism; Phenylalanine metabolism; Chlorocyclohexane and chlorobenzene degradation; Benzoate degradation; Fluorobenzoate degradation; Phosphonate and phosphinate metabolism; Inositol phosphate metabolism; Pyruvate metabolism; Dioxin degradation; Xylene degradation; Toluene degradation; Polycyclic aromatic hydrocarbon degradation; Chloroalkane and chloroalkene degradation; Naphthalene degradation; Aminobenzoate degradation; Glyoxylate and dicarboxylate metabolism; Nitrotoluene degradation; Styrene degradation; Methane metabolism; Carbon fixation by Calvin cycle; Other carbon fixation pathways; Vitamin B6 metabolism; Nicotinate and nicotinamide metabolism; Pinene, camphor and geraniol degradation; Nitrogen metabolism; Sulfur metabolism; Caprolactam degradation; Steroid degradation
